A KEGG organism pathway
Organism: Exiguobacterium sp. N4-1P (Prokaryotes > Bacteria > Bacilli > Exiguobacterium)
Projected from a reference pathway through KEGG orthologs, so not all of it need apply to this organism.
Only part of this genome's gene assignments is listed here.

## Reactions
- Quinolinate => Nicotinate D-ribonucleotide. Nicotinate D-ribonucleotide + Diphosphate + CO2 <=> Quinolinate + 5-Phospho-alpha-D-ribose 1-diphosphate (R03348, EC 2.4.2.19). Catalysed by nicotinate-nucleotide pyrophosphorylase (carboxylating): nadC (A0126_10340).
- Succinate semialdehyde => Succinate. Succinate semialdehyde + NAD+ + H2O <=> Succinate + NADH + H+ (R00713, EC 1.2.1.16). Catalysed by succinate-semialdehyde dehydrogenase / glutarate-semialdehyde dehydrogenase: gabD (A0126_01340), gabD (A0126_07150), gabD (A0126_17425).
- Succinate semialdehyde => Succinate. Succinate semialdehyde + NADP+ + H2O <=> Succinate + NADPH + H+ (R00714, EC 1.2.1.16, 1.2.1.79). Catalysed by succinate-semialdehyde dehydrogenase / glutarate-semialdehyde dehydrogenase: gabD.
- Nicotinate D-ribonucleoside <=> Nicotinate. Nicotinate D-ribonucleoside + Orthophosphate <=> Nicotinate + alpha-D-Ribose 1-phosphate + H+ (R02295, EC 2.4.2.1). Catalysed by purine-nucleoside phosphorylase: deoD (A0126_02930).
- Nicotinamide-beta-riboside <=> Nicotinamide. Nicotinamide-beta-riboside + Orthophosphate <=> Nicotinamide + alpha-D-Ribose 1-phosphate (R02294, EC 2.4.2.1). Catalysed by purine-nucleoside phosphorylase: deoD.

The pathway described above: Nicotinate and nicotinamide metabolism - Exiguobacterium sp. N4-1P
KEGG pathway exi00760
Class: Metabolism > Metabolism of cofactors and vitamins
